One subsystem of Hyphomicrobium-nitrativorans (paromita98/RECONSTRUCTION-OF-GENOME-SCALE-METABOLIC-MODEL), a genome-scale metabolic model of Hyphomicrobium nitrativorans: 8 reactions and 5 genes.

- O2 + Glycolate => H2O2 + Glyoxalate in the cytosol. Glycolate:oxygen 2-oxidoreductase (EC 1.1.3.15, 1.1.3.1), encoded by NC_022997_1_895504_896577.
- Glyoxalate + L-Serine <=> Glycine + Hydroxypyruvate in the cytosol. L-Serine:glyoxylate aminotransferase (EC 2.6.1.45), encoded by NC_022997_1_3286014_3287189 or NC_022997_1_683362_682187.
- H2O + Glycine + 5-10-Methylenetetrahydrofolate <=> L-Serine + Tetrahydrofolate in the cytosol. 5,10-Methylenetetrahydrofolate:glycine hydroxymethyltransferase (EC 2.1.2.1), encoded by NC_022997_1_1937976_1939247.
- L-Serine + H4MPT => H2O + Glycine + 5,10-Methylenetetrahydromethanopterin in the cytosol. 5,10-methylenetetrahydromethanopterin:glycine hydroxymethyltransferase (EC 2.1.2.1), encoded by NC_022997_1_1937976_1939247. Closed in the default model.
- NAD + Glycerate <=> H+ + NADH + Hydroxypyruvate in the cytosol. D-Glycerate:NAD+ 2-oxidoreductase (EC 1.1.1.81), no gene assigned.
- ATP + Glycerate => H+ + ADP + 3-Phosphoglycerate in the cytosol. ATP:(R)-glycerate 3-phosphotransferase (EC 2.7.1.31), encoded by NC_022997_1_3457569_3458693.
- O2 + (S)-2-Hydroxyacid => H2O2 + 2-Oxo acid in the cytosol. (S)-2-Hydroxy-acid:oxygen 2-oxidoreductase (EC 1.1.3.15, 1.1.3.1), encoded by NC_022997_1_895504_896577.
- ATP + Glycerate => H+ + ADP + 2-Phospho-D-glycerate in the cytosol. ATP:(R)-glycerate 2-phosphotransferase (EC 2.7.1.31), encoded by NC_022997_1_3457569_3458693.

Subsystem: photorespiration